Path2Models BMID000000141044: Valine, leucine and isoleucine degradation
Organism: Acetobacter pasteurianus (strain NBRC 3283 / LMG 1513 / CCTM 1153)
15 reactions and 19 genes.
The model assigns no subsystems; reactions are grouped by the KEGG pathway of their KEGG reaction, so a group may be only a fragment of its pathway. Arrows are two-way because the pipeline did not curate directions.

1. L-Isoleucine:oxygen oxidoreductase (deaminating), EC 1.4.3.2
   H2O + L-isoleucine zwitterion + dioxygen <-> NH4(+) + hydrogen peroxide + (S)-3-methyl-2-oxovalerate  (intracellular)
   Genes: APA01_19460 or APA01_21420
   KEGG R02197

2. L-Isoleucine:2-oxoglutarate aminotransferase, EC 2.6.1.42, 2.6.1.67
   2-oxoglutarate + L-isoleucine zwitterion <-> (S)-3-methyl-2-oxovalerate + L-glutamate  (intracellular)
   Genes: APA01_19460 or APA01_21420 or MetaCyc_GI0T_2144_MONOMER
   KEGG R02199

3. R07603, EC 1.2.4.4
   2 H(+) + (S)-3-methyl-2-oxovalerate + Thiamine diphosphate <-> CO(2) + 2-Methyl-1-hydroxybutyl-TPP  (intracellular)
   Genes: APA01_07680 or APA01_12150
   KEGG R07603

4. R07604, EC 1.2.4.4
   H(+) + [Dihydrolipoyllysine-residue (2-methylpropanoyl)transferase] S-(2-methylbutanoyl)dihydrolipoyllysine + Thiamine diphosphate <-> 2-Methyl-1-hydroxybutyl-TPP + Enzyme N6-(lipoyl)lysine  (intracellular)
   Genes: APA01_07680 or APA01_12150
   KEGG R07604

5. enzyme N6-(dihydrolipoyl)lysine:NAD+ oxidoreductase, EC 1.8.1.4
   H(+) + NADH(2-) + Enzyme N6-(lipoyl)lysine <-> dihydrolipoylprotein + NAD(+)  (intracellular)
   Genes: APA01_07680 or APA01_12150 or APA01_07660 or APA01_07670 or APA01_05940 or APA01_05950 or APA01_05960 or APA01_12160 or APA01_12170 or APA01_12180
   KEGG R07618

6. (S)-2-methylbutanoyl-CoA:enzyme N6-(dihydrolipoyl)lysine S-(2-methylbutanoyl)transferase, EC 2.3.1.168
   dihydrolipoylprotein + 2-methylbutanoyl-CoA <-> CoA + [Dihydrolipoyllysine-residue (2-methylpropanoyl)transferase] S-(2-methylbutanoyl)dihydrolipoyllysine  (intracellular)
   Genes: APA01_07680 or APA01_12150
   KEGG R03174

7. (S)-Methylmalonate semialdehyde:NAD+ oxidoreductase, EC 1.2.1.3
   H2O + NAD(+) + (S)-methylmalonate semialdehyde <-> 2 H(+) + NADH(2-) + methylmalonate(2-)  (intracellular)
   Genes: APA01_20430
   KEGG R03869

8. (S)-Methylmalonate semialdehyde:NAD+ oxidoreductase (CoA-propanoylating), EC 1.2.1.27
   CoA + NAD(+) + (S)-methylmalonate semialdehyde <-> NADH(2-) + CO(2) + propionyl-CoA(4-)  (intracellular)
   Genes: APA01_13920
   KEGG R00935

9. L-leucine:NAD+ oxidoreductase (deaminating), EC 1.4.1.9
   H(+) + NADH(2-) + NH4(+) + 4-methyl-2-oxopentanoate <-> L-leucine zwitterion + H2O + NAD(+)  (intracellular)
   Genes: APA01_19460 or APA01_21420
   KEGG R01088

10. L-Leucine:2-oxoglutarate aminotransferase, EC 2.6.1.42, 2.6.1.6, 2.6.1.67
   4-methyl-2-oxopentanoate + L-glutamate <-> L-leucine zwitterion + 2-oxoglutarate  (intracellular)
   Genes: APA01_19460 or APA01_21420 or MetaCyc_GI0T_2144_MONOMER
   KEGG R01090

11. L-Valine:2-oxoglutarate aminotransferase, EC 2.6.1.42, 2.6.1.6
   3-methyl-2-oxobutanoate + L-glutamate <-> L-valine zwitterion + 2-oxoglutarate  (intracellular)
   Genes: APA01_19460 or APA01_21420 or MetaCyc_GI0T_2144_MONOMER
   KEGG R01214

12. L-3-amino-isobutanoate:2-oxoglutarate aminotransferase, EC 2.6.1.22
   2-oxoglutarate + (S)-3-aminoisobutyric acid zwitterion <-> L-glutamate + (S)-methylmalonate semialdehyde  (intracellular)
   Genes: APA01_25330 or MetaCyc_GI0T_2538_MONOMER
   KEGG R04188

13. L-Alanine:3-oxopropanoate aminotransferase, EC 2.6.1.18
   L-alanine zwitterion + (S)-methylmalonate semialdehyde <-> (S)-3-aminoisobutyric acid zwitterion + pyruvate  (intracellular)
   Genes: APA01_21580
   KEGG R04187

14. 3-Hydroxy-2-methylpropanoate:NAD+ oxidoreductase, EC 1.1.1.31, 1.1.1.35
   3-hydroxy-2-isobutyrate + NAD(+) <-> H(+) + NADH(2-) + (S)-methylmalonate semialdehyde  (intracellular)
   Genes: MetaCyc_GI0T_1744_MONOMER
   KEGG R05066

15. L-Valine:NAD+ oxidoreductase(deaminating), EC 1.4.1.23, 1.4.1.9
   H(+) + NADH(2-) + NH4(+) + 3-methyl-2-oxobutanoate <-> L-valine zwitterion + H2O + NAD(+)  (intracellular)
   Genes: APA01_19460 or APA01_21420
   KEGG R01434

Genes: APA01_07680, APA01_12150, APA01_07660, APA01_07670, APA01_05940, APA01_05950, APA01_05960, APA01_12160, APA01_12170, APA01_12180, APA01_19460, APA01_21420, MetaCyc_GI0T_2144_MONOMER, APA01_20430, APA01_13920, APA01_25330, MetaCyc_GI0T_2538_MONOMER, APA01_21580, MetaCyc_GI0T_1744_MONOMER